One subsystem of Recon3D_Harvey_Used_in_Script_120502 (opencobra/COBRA.papers), a genome-scale metabolic model of Homo sapiens: 6 reactions and 2 genes.

1. Thiamin Pyrophosphatase, Mitochondrial, EC 3.6.1, 3.6.1.-, 3.6.1.15
   H2O + Thiamine diphosphate => H+ + Phosphate + Thiamin monophosphate  (mitochondrion)

2. Thiamin Pyrophosphatase, EC 3.6.1, 3.6.1.-, 3.6.1.15
   H2O + Thiamine diphosphate => H+ + Phosphate + Thiamin monophosphate  (cytosol)

3. Thiamin Phosphatase, EC 3.1.3.2
   H2O + Thiamin monophosphate => Phosphate + Thiamin  (cytosol)

4. Thiamin Pyrophosphokinase (Ec 2.7.6.2)
   ATP C10H12N5O13P3 + Thiamin => H+ + AMP C10H12N5O7P + Thiamine diphosphate  (cytosol)
   Genes: TPK1

5. Thiamine-Diphosphate Kinase, EC 2.7.4.15, 2.7.6.2
   ATP C10H12N5O13P3 + Thiamine diphosphate => ADP C10H12N5O10P2 + Thiamin triphosphate C12H16N4O10P3S  (cytosol)

6. Thiamine-Triphosphatase, EC 3.6.1.28
   H2O + Thiamin triphosphate C12H16N4O10P3S => H+ + Phosphate + Thiamine diphosphate  (cytosol)
   Genes: THTPA

Genes: THTPA, TPK1

Subsystem: Thiamine metabolism